Path2Models BMID000000142444: C5-Branched dibasic acid metabolism
Organism: Alcanivorax dieselolei (strain DSM 16502 / CGMCC 1.3690 / B-5)
6 reactions and 12 genes.
The model assigns no subsystems; reactions are grouped by the KEGG pathway of their KEGG reaction, so a group may be only a fragment of its pathway. Arrows are two-way because the pipeline did not curate directions.

1. R03898 (MNXR15483_i), EC 4.2.1.35
   H2O + citraconate(2-) ⇌ D-erythro-3-methylmalate(2-)  (intracellular)
   Genes: B5T_02640 or B5T_02641 or B5T_03091 or B5T_03092
   KEGG R03898

2. (2R,3S)-3-methylmalate:NAD+ oxidoreductase (MNXR14719_i), EC 1.1.1.85, 1.1.1.n5
   NADH(2-) + CO(2) + 2-oxobutanoate ⇌ D-erythro-3-methylmalate(2-) + NAD(+)  (intracellular)
   Genes: B5T_02639
   KEGG R00994

3. (R)-2-Methylmalate hydro-lyase (MNXR7636_i), EC 4.2.1.35
   H2O + citraconate(2-) ⇌ D-citramalate(2-)  (intracellular)
   Genes: B5T_02640 or B5T_02641 or B5T_03091 or B5T_03092
   KEGG R03896

4. pyruvate:pyruvate acetaldehydetransferase (decarboxylating) (MNXR392_i), EC 2.2.1.6, 4.1.3.18
   H(+) + 2 pyruvate ⇌ CO(2) + 2-acetyllactate  (intracellular)
   Genes: B5T_02853 or B5T_03280 or B5T_03699 or B5T_03700
   KEGG R00006, R00226

5. 2-Acetolactate carboxy-lyase (MNXR391_i), EC 4.1.1.5
   H(+) + 2-acetyllactate ⇌ CO(2) + (R)-acetoin  (intracellular)
   Genes: B5T_01792
   KEGG R02947, R02948

6. Itaconate:CoA ligase (ADP-forming) (MNXR3139_i), EC 6.2.1.5
   CoA + itaconate(2-) + ATP ⇌ itaconyl-CoA(5-) + ADP + phosphate  (intracellular)
   Genes: B5T_02679 or B5T_02680
   KEGG R02404

Genes: B5T_02640, B5T_02641, B5T_03091, B5T_03092, B5T_02639, B5T_02853, B5T_03280, B5T_03699, B5T_03700, B5T_01792, B5T_02679, B5T_02680